A KEGG organism pathway
Organism: Paenibacillus sp. FSL H7-0357 (Prokaryotes > Bacteria > Bacilli > Paenibacillus)
Genes are placed on KEGG's reference pathway by orthology. The organism may not use every step.

[Reaction sequence 1]
1) Nitrate <=> Nitrite. Nitrite + Acceptor + H2O <=> Nitrate + Reduced acceptor (R00798, EC 1.7.99.-). Catalysed by nitrate reductase / nitrite oxidoreductase, alpha subunit: narZ (H70357_17730); nitrate reductase / nitrite oxidoreductase, beta subunit: narH (H70357_17735); nitrate reductase gamma subunit: H70357_17745.
2) Nitrite => Ammonia. Ammonia + 3 NAD+ + 2 H2O <=> Nitrite + 3 NADH + 3 H+ (R00787, EC 1.7.1.4). Catalysed by nitrite reductase [NAD(P)H] small subunit: H70357_17135, H70357_25295; nitrite reductase [NAD(P)H] large subunit: H70357_17130, H70357_25300. Alternatively: Ammonia + 3 NADP+ + 2 H2O <=> Nitrite + 3 NADPH + 3 H+ (R00789, EC 1.7.1.4). Catalysed by nitrite reductase [NAD(P)H] small subunit: H70357_17135, H70357_25295; nitrite reductase [NAD(P)H] large subunit: H70357_17130, H70357_25300.

[Further reactions]
Nitrogen => Ammonia. 16 ATP + Nitrogen + 8 Reduced ferredoxin + 8 H+ + 16 H2O <=> 16 Orthophosphate + 16 ADP + 8 Oxidized ferredoxin + 2 Ammonia + Hydrogen (R05185, EC 1.18.6.1). Catalysed by nitrogenase delta subunit: H70357_13870; nitrogenase molybdenum-iron protein alpha chain: H70357_13865, H70357_28515; nitrogenase iron protein NifH: nifH (H70357_13860), nifH (H70357_28520); nitrogenase molybdenum-iron protein beta chain: H70357_13875, H70357_28510.
Nitrate => Nitrite. Nitrate + Hydroquinone <=> Nitrite + Quinone + H2O (R09497, EC 1.7.5.1). Catalysed by nitrate reductase / nitrite oxidoreductase, alpha subunit: narZ; nitrate reductase / nitrite oxidoreductase, beta subunit: narH; nitrate reductase gamma subunit: H70357_17745.
Ammonia => L-Glutamine. ATP + L-Glutamate + Ammonia <=> ADP + Orthophosphate + L-Glutamine (R00253, EC 6.3.1.2). Catalysed by glutamine synthetase: H70357_10045, H70357_20380.
L-Glutamate <=> Ammonia. L-Glutamate + NADP+ + H2O <=> 2-Oxoglutarate + Ammonia + NADPH + H+ (R00248, EC 1.4.1.13, 1.4.1.4). Catalysed by glutamate dehydrogenase (NADP+): H70357_15915; glutamate synthase (NADPH) large chain: H70357_05670; glutamate synthase (NADPH) small chain: H70357_01735, H70357_20110.
L-Glutamine => L-Glutamate. 2 L-Glutamate + NADP+ <=> L-Glutamine + 2-Oxoglutarate + NADPH + H+ (R00114, EC 1.4.1.13). Catalysed by glutamate synthase (NADPH) large chain: H70357_05670; glutamate synthase (NADPH) small chain: H70357_01735, H70357_20110.
CO2 => HCO3-. HCO3- + H+ <=> CO2 + H2O (R10092, EC 4.2.1.1). Catalysed by carbonic anhydrase: H70357_21735; carbonic anhydrase: H70357_08505; carbonic anhydrase: H70357_23555.
Hydroxylamine => Ammonia. Ammonia + NAD+ + H2O <=> Hydroxylamine + NADH + H+ (R00143, EC 1.7.99.1). Catalysed by hydroxylamine reductase: H70357_33620.

[Other genes on the map]
H70357_17770: nitrate/nitrite transporter [K02575]

The pathway described above: Nitrogen metabolism - Paenibacillus sp. FSL H7-0357
KEGG pathway paeh00910
Class: Metabolism > Energy metabolism

[Modules complete in this genome]
Nitrogen fixation, nitrogen => ammonia (M00175)
